One subsystem of Gut microbiome atlas model msp_1458, a genome-scale metabolic model of [Christensenellaceae] bacterium Phil10 (metagenomic species pangenome msp_1458): 10 reactions.
The model file names no subsystems; reactions are grouped by the subsystem or pathway that their identifiers have in BiGG, VMH, KEGG or MetaCyc, so a group may be only a fragment of its pathway.

reaction | equation | compartment | EC | gene rule | PMID
Acetyl-CoA:carbon-dioxide ligase (ADP-forming) | ATP + Acetyl-CoA + H2CO3 ⇌ ADP + Phosphate + H+ + Malonyl-CoA | cytosol | 6.4.1.2 | - | -
Palmitate:CoA ligase (AMP-forming) | ATP + CoA + H+ + Palmitate → PPi + AMP + Palmitoyl-CoA | cytosol | 6.2.1.3 | - | -
(3R)-3-Hydroxypalmitoyl-[acyl-carrier-protein]:NADP+ oxidoreductase | NADPH + H+ + 3-oxohexadecanoyl-acp → NADP + R-3-hydroxypalmitoyl-acyl-carrierprotein- | cytosol | 1.1.1.100, 2.3.1.85, 2.3.1.86 | - | -
(3R)-3-Hydroxyhexanoyl-[acyl-carrier-protein]:NADP+ oxidoreductase | NADPH + H+ + 3-Oxohexanoyl-[acp] → NADP + D-3-Hydroxyhexanoyl-[acp] | cytosol | 1.1.1.100, 2.3.1.85, 2.3.1.86 | - | -
(3R)-3-Hydroxydecanoyl-[acyl-carrier-protein]:NADP+ oxidoreductase | NADPH + H+ + 3-oxodecanoyl-acp → NADP + (R)-3-Hydroxydecanoyl-[acyl-carrier protein] | cytosol | 1.1.1.100, 2.3.1.85, 2.3.1.86 | - | -
(3R)-3-Hydroxybutanoyl-[acyl-carrier protein]:NADP+ oxidoreductase | NADP + (R)-3-Hydroxybutanoyl-[acyl-carrier protein] ⇌ NADPH + H+ + Acetoacetyl-ACP | cytosol | 1.1.1.100, 2.3.1.85, 2.3.1.86 | - | -
(3R)-3-Hydroxydodecanoyl-[acyl-carrier-protein]:NADP+ oxidoreductase | NADPH + H+ + 3-oxododecanoyl-acp → NADP + D-3-Hydroxydodecanoyl-[acp] | cytosol | 1.1.1.100, 2.3.1.85, 2.3.1.86 | - | -
(3R)-3-Hydroxyoctanoyl-[acyl-carrier-protein]:NADP+ oxidoreductase | NADPH + H+ + 3-oxooctanoyl-acp → NADP + (R)-3-Hydroxyoctanoyl-[acyl-carrier protein] | cytosol | 1.1.1.100, 2.3.1.85, 2.3.1.86 | - | -
(3R)-3-Hydroxytetradecanoyl-[acyl-carrier-protein]:NADP+ | NADPH + H+ + 3-oxotetradecanoyl-acp → NADP + HMA | cytosol | 1.1.1.100, 2.3.1.85, 2.3.1.86 | - | -
3oxoacyl-acp reductase (c18:0) | NADPH + H+ + 3-Oxostearoyl-[acp] → NADP + 3-Hydroxystearoyl-[acp] | cytosol | 1.1.1.100 | - | -

Subsystem: Fatty acid biosynthesis